Path2Models BMID000000140855: Reactions with no subsystem (part 5 of 5)
Organism: Capnocytophaga canimorsus (strain 5)
690 reactions and 418 genes.

- linear maltodextrin + phosphate <=> linear maltodextrin + alpha-D-glucose 1-phosphate(2-) in the intracellular. 1,4-alpha-D-Glucan:orthophosphate alpha-D-glucosyltransferase (EC 2.4.1.1), encoded by MetaCyc_GH4O_414_MONOMER.
- H2O + alpha-D-glucose 1-phosphate(2-) <=> D-glucopyranose + phosphate in the intracellular. D-Glucose-1-phosphate phosphohydrolase (EC 3.1.3.10), no gene assigned.
- alpha-maltotriose + glucan <=> D-glucopyranose + glucan in the intracellular. MNXR62592_i (EC 2.4.1.25), encoded by MetaCyc_GH4O_420_MONOMER.
- a long-linear glucan + phosphate <=> a long-linear glucan + alpha-D-glucose 1-phosphate(2-) in the intracellular. MNXR37629_i (EC 2.4.1.1), encoded by MetaCyc_GH4O_414_MONOMER.
- a long-linear glucan + alpha-D-glucose <=> a short glucan in the intracellular. MNXR22483_i (EC 2.4.1.25), encoded by MetaCyc_GH4O_420_MONOMER.
- H2O + a long-linear glucan <=> a short glucan in the intracellular. MNXR22480_i (EC 3.2.1.1), encoded by MetaCyc_GH4O_415_MONOMER.
- alpha-maltotetraose + alpha-D-glucose 1-phosphate(2-) <=> glycogen + phosphate in the intracellular. MNXR37145_i (EC 2.4.1.1), encoded by MetaCyc_GH4O_414_MONOMER.
- glycogen <=> a glucosylated glycogenin in the intracellular. MNXR22897_i (EC 2.4.1.18), encoded by MetaCyc_GH4O_422_MONOMER.
- alpha-D-glucose <=> glycogen in the intracellular. MNXR61970_i (EC 2.4.1.18), encoded by MetaCyc_GH4O_422_MONOMER.
- limit dextrin + alpha-D-glucose 1-phosphate(2-) <=> glycogen + phosphate in the intracellular. MNXR61973_i (EC 2.4.1.1), encoded by MetaCyc_GH4O_414_MONOMER.
- alpha-D-glucose 1-phosphate(2-) <=> a debranched limit dextrin + phosphate in the intracellular. MNXR37839_i (EC 2.4.1.1), encoded by MetaCyc_GH4O_414_MONOMER.
- H2O + limit dextrin <=> alpha-maltotetraose + a debranched limit dextrin in the intracellular. MNXR63884_i (EC 3.2.1.33), no gene assigned.
- alpha-maltotriose + alpha-D-glucose 1-phosphate(2-) <=> alpha-maltotetraose + phosphate in the intracellular. MNXR39737_i (EC 2.4.1.1), encoded by MetaCyc_GH4O_414_MONOMER.
- a linear malto-oligosaccharide + phosphate <=> a linear malto-oligosaccharide + alpha-D-glucose 1-phosphate(2-) in the intracellular. MNXR37560_i (EC 2.4.1.1), encoded by MetaCyc_GH4O_414_MONOMER.
- phosphate + alpha-D-glucose <=> alpha-D-glucose 1-phosphate(2-) + alpha-D-glucose in the intracellular. MNXR63885_i (EC 2.4.1.1), encoded by MetaCyc_GH4O_414_MONOMER.
- ADP + alpha-D-glucose <=> ADP-D-glucose + alpha-D-glucose in the intracellular. MNXR61972_i (EC 2.4.1.21), encoded by MetaCyc_GH4O_416_MONOMER or MetaCyc_GH4O_674_MONOMER.
- phosphate + α-kojibiose <=> beta-D-glucose 1-phosphate(2-) + alpha-D-glucose in the intracellular. MNXR36795_i (EC 2.4.1.230), encoded by MetaCyc_GH4O_2293_MONOMER or MetaCyc_GH4O_2353_MONOMER.
- beta-D-glucose 1-phosphate(2-) <=> alpha-D-glucose 1-phosphate(2-) in the intracellular. MNXR37313_i, no gene assigned.
- alpha-D-glucose <=> starch in the intracellular. MNXR63373_i (EC 2.4.1.18), encoded by MetaCyc_GH4O_422_MONOMER.
- starch + H2O <=> a large-branched glucan in the intracellular. MNXR22478_i (EC 3.2.1.1), encoded by MetaCyc_GH4O_415_MONOMER.
- starch + H2O <=> glucose + beta-maltose in the intracellular. MNXR61672_i (EC 3.2.1.1), encoded by MetaCyc_GH4O_415_MONOMER.
- H2O + alpha-D-glucose <=> alpha-maltopentaose + alpha-D-glucose in the intracellular. MNXR61869_i (EC 3.2.1.1), encoded by MetaCyc_GH4O_415_MONOMER.
- H2O + alpha-D-glucose <=> alpha-maltohexaose + alpha-D-glucose in the intracellular. MNXR61734_i (EC 3.2.1.1, 3.2.1.98), encoded by MetaCyc_GH4O_415_MONOMER.
- a 1,3-α-D-glucan <=> a 1,3-α-D-glucan + alpha-D-glucose in the intracellular. MNXR19800_i (EC 3.2.1.84), encoded by MetaCyc_GH4O_2107_MONOMER.
- H2O + 3'-ketolactose <=> beta-D-glucose + 3-keto-beta-D-galactose in the intracellular. 3-Ketolactose galactohydrolase (EC 3.2.1.23), encoded by MetaCyc_GH4O_156_MONOMER or MetaCyc_GH4O_1595_MONOMER or MetaCyc_GH4O_1799_MONOMER.
- H2O + alpha-lactose <=> beta-D-glucose + beta-D-galactose in the intracellular. MNXR61892_i (EC 3.2.1.108, 3.2.1.23), encoded by MetaCyc_GH4O_156_MONOMER or MetaCyc_GH4O_1595_MONOMER or MetaCyc_GH4O_1799_MONOMER.
- beta-D-galactose <=> alpha-D-galactose in the intracellular. MNXR8754_i (EC 5.1.3.3, 5.1.3.-), encoded by MetaCyc_GH4O_570_MONOMER.
- stachyose + H2O <=> alpha-D-galactose + raffinose in the intracellular. MNXR21524_i (EC 3.2.1.22), encoded by MetaCyc_GH4O_1341_MONOMER.
- A + alpha-D-galactose <=> H2O + alpha-D-galactoside in the intracellular. MNXR62547_i (EC 3.2.1.22), encoded by MetaCyc_GH4O_1341_MONOMER.
- H(+) + alpha-D-galactose 1-phosphate(2-) + ADP <=> ATP + alpha-D-galactose in the intracellular. MNXR20373_i (EC 2.7.1.6), encoded by MetaCyc_GH4O_572_MONOMER.
- 2 H2O + XLLG xyloglucan oligosaccharide <=> 2 beta-D-galactose + XXXG xyloglucan oligosaccharide in the intracellular. MNXR22118_i (EC 3.2.1.23), encoded by MetaCyc_GH4O_156_MONOMER or MetaCyc_GH4O_1595_MONOMER or MetaCyc_GH4O_1799_MONOMER.
- H2O + XLXG xyloglucan oligosaccharide <=> beta-D-galactose + XXXG xyloglucan oligosaccharide in the intracellular. MNXR22117_i (EC 3.2.1.23), encoded by MetaCyc_GH4O_156_MONOMER or MetaCyc_GH4O_1595_MONOMER or MetaCyc_GH4O_1799_MONOMER.
- H2O + XXLG xyloglucan oligosaccharide <=> beta-D-galactose + XXXG xyloglucan oligosaccharide in the intracellular. MNXR22116_i (EC 3.2.1.23), encoded by MetaCyc_GH4O_156_MONOMER or MetaCyc_GH4O_1595_MONOMER or MetaCyc_GH4O_1799_MONOMER.
- H2O + a beta-D-galactoside <=> beta-D-galactose + a non galactosylated galactose acceptor in the intracellular. MNXR61701_i (EC 3.2.1.23), encoded by MetaCyc_GH4O_156_MONOMER or MetaCyc_GH4O_1595_MONOMER or MetaCyc_GH4O_1799_MONOMER.
- H2O + a (1→4)-β-D-xylan <=> xylotetraose in the intracellular. MNXR61727_i (EC 3.2.1.8), encoded by MetaCyc_GH4O_2342_MONOMER.
- H2O + xylotetraose <=> beta-D-xylose in the intracellular. MNXR61705_i (EC 3.2.1.37), encoded by MetaCyc_GH4O_1448_MONOMER.
- AMP + RNase II substrate with no poly-A tail <=> RNase II poly-A substrate mRNA in the intracellular. MNXR24324_i (EC 3.1.13.1), encoded by MetaCyc_GH4O_1526_MONOMER or MetaCyc_GH4O_9_MONOMER.
- a DNA segment <=> a DNA segment in reverse orientation in the intracellular. MNXR24194_i (EC 5.99.1.-), encoded by MetaCyc_GH4O_2103_MONOMER.
- single-stranded DNA <=> a short RNA Segment in the intracellular. MNXR63873_i (EC 2.7.7.-), encoded by MetaCyc_GH4O_2093_MONOMER.
- H2O + an N-acetyl-D-galactosalaminyl-[glycoprotein] <=> Polysaccharide + N-acetyl-beta-D-galactosamine in the intracellular. MNXR62415_i (EC 3.2.1.52), encoded by MetaCyc_GH4O_393_MONOMER or MetaCyc_GH4O_412_MONOMER or MetaCyc_GH4O_1716_MONOMER or MetaCyc_GH4O_1727_MONOMER or MetaCyc_GH4O_2063_MONOMER.
- 2 H(+) + Polysaccharide + ferulate <=> feruloyl-polysaccharide + H2O in the intracellular. 4-hydroxy-3-methoxycinnamoyl-sugar hydrolase (EC 3.1.1.73), no gene assigned.
- ATP + protein polypeptide chain <=> a phosphoprotein + ADP in the intracellular. ATP:protein phosphotransferase (EC 2.7.1.13, 2.7.11.1, 2.7.11.10, 2.7.11.11, 2.7.11.12, 2.7.11.13, 2.7.11.17, 2.7.11.21, 2.7.11.22, 2.7.11.24, 2.7.11.25, 2.7.11.30, 2.7.11.8, 2.7.11.9, 2.7.12.1, 2.7.12.2), encoded by MetaCyc_GH4O_162_MONOMER or MetaCyc_GH4O_1300_MONOMER or MetaCyc_GH4O_1977_MONOMER.
- an N-acetyl-β-D-hexosaminide + H2O <=> an N-acetyl-β-D-hexosamine + A in the intracellular. MNXR61712_i (EC 3.2.1.52), encoded by MetaCyc_GH4O_393_MONOMER or MetaCyc_GH4O_412_MONOMER or MetaCyc_GH4O_1716_MONOMER or MetaCyc_GH4O_1727_MONOMER or MetaCyc_GH4O_2063_MONOMER.
- a [protein]-N4-(N-acetyl-D-glucosaminyl)-L-asparagine + H2O <=> a [protein]-L-aspartate + N-acetyl-beta-D-glucosaminylamine in the intracellular. MNXR19951_i (EC 3.5.1.52), encoded by MetaCyc_GH4O_1690_MONOMER.
- H2O + N(4)-(beta-N-acetyl-D-glucosaminyl)-L-asparagine zwitterion <=> H(+) + N-acetyl-beta-D-glucosaminylamine + L-aspartate(1-) in the intracellular. N4-(beta-N-Acetyl-D-glucosaminyl)-L-asparagine amidohydrolase (EC 3.5.1.26), encoded by MetaCyc_GH4O_368_MONOMER.
- ADP + single-stranded DNA + phosphate <=> a supercoiled duplex DNA + ATP in the intracellular. MNXR63871_i, encoded by MetaCyc_GH4O_1250_MONOMER.
- (S)-4,5-dihydroxypentane-2,3-dione <=> (2S,4S)-2-methyl-2,4-dihydroxydihydrofuran-3-one in the intracellular. MNXR20792_i, no gene assigned.
- H2O + (2S,4S)-2-methyl-2,4-dihydroxydihydrofuran-3-one <=> (2S,4S)-2-methyl-2,3,3,4-tetrahydroxytetrahydrofuran in the intracellular. MNXR20794_i, no gene assigned.
- neocarratetraose 4-O-sulfate + H2O <=> neocarrabiose + neocarrabiose sulfate in the intracellular. MNXR22149_i (EC 3.2.1.-), no gene assigned.
- H2O + neocarrabiose sulfate <=> H(+) + neocarrabiose + sulfate in the intracellular. MNXR22153_i (EC 3.1.6.-), no gene assigned.
- H(+) + neocarratetraose 4-O-sulfate + sulfate <=> neocarratetraose 4-O-disulfate + H2O in the intracellular. MNXR22150_i (EC 3.1.6.-), no gene assigned.
- neocarratetraose 4-O-disulfate + neocarrabiose sulfate <=> κ-carrageenose + H2O in the intracellular. MNXR19799_i (EC 3.2.1.83), encoded by MetaCyc_GH4O_1499_MONOMER or MetaCyc_GH4O_2207_MONOMER.
- H(+) + [chondroitin]-N-acetyl-galactosamine + sulfate <=> [chondroitin]-6-O-sulfo-N-acetylgalactosamine + H2O in the intracellular. MNXR19703_i (EC 3.1.6.4), encoded by MetaCyc_GH4O_1635_MONOMER.
- H(+) + [keratan]-galactose + sulfate <=> [keratan]-galactose 6'-sulfate + H2O in the intracellular. MNXR21566_i (EC 3.1.6.4), encoded by MetaCyc_GH4O_1635_MONOMER.
- H(+) + phenol + sulfate <=> aryl sulfate + H2O in the intracellular. aryl-sulfate sulfohydrolase (EC 3.1.6.1), encoded by MetaCyc_GH4O_721_MONOMER or MetaCyc_GH4O_1800_MONOMER.
- a cis-Δ3-decenoyl-[acp] <=> a trans-Δ2-decenoyl-[acp] in the intracellular. MNXR20037_i (EC 5.3.3.14), no gene assigned.
- H2O + N-acetyl-α-D-glucosaminyl-[glycoprotein] <=> N-acetyl-alpha-D-galactosamine + MNXM39799_i in the intracellular. MNXR61710_i (EC 3.2.1.49), encoded by MetaCyc_GH4O_516_MONOMER or MetaCyc_GH4O_2436_MONOMER.
- ADP + phosphate + 4-(2'-carboxyphenyl)-4-oxobutyryl-CoA <=> CoA + 2-succinatobenzoate + ATP in the intracellular. MNXR37688_i (EC 6.2.1.26), encoded by MetaCyc_GH4O_1369_MONOMER.
- H2O + a glycopeptide-D-mannosyl-N4-(N-acetyl-D-glucosaminyl)2-asparagine <=> a glycopeptide-D-mannosyl-N4-N-acetyl-D-glucosamine + N-acetyl-D-glucosamine-asparagine in the intracellular. MNXR61732_i (EC 3.2.1.96), encoded by MetaCyc_GH4O_898_MONOMER.
- H(+) + 3,5-dichloro-2-methyl-muconolactone <=> Cl(-) + 3-chloro-2-methyl-dienelactone in the intracellular. MNXR18699_i (EC 4.5.1.-), no gene assigned.
- H2O + 3-chloro-2-methyl-dienelactone <=> 3 H(+) + 3-chloro-2-methyl-maleylacetate in the intracellular. MNXR10796_i, no gene assigned.
- 3-chloro-cis,cis-muconate(2-) <=> 4-carboxylatomethylenebut-2-en-4-olide + Cl(-) in the intracellular. R05391 (EC 5.5.1.7), encoded by MetaCyc_GH4O_2243_MONOMER.
- H2O + 1,6-anhydro-N-acetyl-beta-muramate + ATP <=> H(+) + N-acetyl-beta-muramate 6-phosphate + ADP in the intracellular. ATP:1,6-anhydro-N-acetylmuramate 6-phosphotransferase (EC 2.7.1.170), encoded by MetaCyc_GH4O_868_MONOMER.
- sn-glycerol 1-phosphate(2-) + a diacylglycerol prolipoprotein <=> a prolipoprotein + sn-glycerol 3-phosphate(2-) in the intracellular. MNXR63856_i, encoded by MetaCyc_GH4O_837_MONOMER.
- an MDO-6-(glycerophospho)-D-glucose + 1,2-diacyl-sn-glycerol <=> an MDO-O-glucose + sn-glycerol 3-phosphate(2-) in the intracellular. MNXR62064_i (EC 2.7.8.20), encoded by MetaCyc_GH4O_385_MONOMER or MetaCyc_GH4O_1864_MONOMER.
- GlcNAc-1,6-anhMurNAc-L-Ala-γ-D-Glu-DAP-D-Ala + H2O <=> N-acetyl-β-D-glucosamine(anhydrous)-N-acetylmuramate + L-alanyl-gamma-D-glutamyl-meso-diaminopimelate-D-alanine in the intracellular. MNXR24228_i (EC 3.5.1.28), encoded by MetaCyc_GH4O_2247_MONOMER or MetaCyc_GH4O_1357_MONOMER.
- N-acetyl-beta-D-glucosamine + 1,6-anhydro-N-acetyl-beta-muramate <=> N-acetyl-β-D-glucosamine(anhydrous)-N-acetylmuramate + H2O in the intracellular. MNXR63890_i (EC 3.2.1.52), encoded by MetaCyc_GH4O_393_MONOMER or MetaCyc_GH4O_412_MONOMER or MetaCyc_GH4O_1716_MONOMER or MetaCyc_GH4O_1727_MONOMER or MetaCyc_GH4O_2063_MONOMER.
- H2O + bleomycin <=> a deamido-bleomycin in the intracellular. MNXR61793_i (EC 3.4.22.40), encoded by MetaCyc_GH4O_2025_MONOMER.
- D-arabinose 5-phosphate <=> D-ribulose 5-phosphate(2-) in the intracellular. D-arabinose-5-phosphate aldose-ketose-isomerase (EC 5.3.1.13), encoded by MetaCyc_GH4O_1251_MONOMER.
- DNA combined with exogenous DNA to form a recombinational junction <=> resolution of recombinational junction formation of two intact strands in the intracellular. MNXR19655_i (EC 3.1.22.4), encoded by MetaCyc_GH4O_1863_MONOMER or MetaCyc_GH4O_565_MONOMER.
- H2O + sugar phosphate <=> sucrose + phosphate in the intracellular. Sugar-phosphate phosphohydrolase (EC 3.1.3.23), encoded by MetaCyc_GH4O_1596_MONOMER.
- H2O + xyloglucan <=> a xyloglucan cellotetraose in the intracellular. MNXR49579_i (EC 3.2.1.-), no gene assigned.
- UDP + triiodothyroacetate ester glucuronide <=> 3,3',5-triiodothyroacetate + UDP-alpha-D-glucuronate(3-) in the intracellular. MNXR62183_i (EC 2.4.1.17), encoded by MetaCyc_GH4O_1990_MONOMER.
- H(+) + UDP + triiodothyroacetate ether glucuronide <=> 3,3',5-triiodothyroacetate + UDP-alpha-D-glucuronate(3-) in the intracellular. MNXR62184_i (EC 2.4.1.17), encoded by MetaCyc_GH4O_1990_MONOMER.
- UDP + a glucuronosylated glucuronoside acceptor <=> a non-glucuronosylated glucuronoside acceptor + UDP-alpha-D-glucuronate(3-) in the intracellular. MNXR64214_i (EC 2.4.1.17), encoded by MetaCyc_GH4O_1990_MONOMER.
- H(+) + UDP + L-thyroxine phenolic β-D-glucuronide <=> thyroxine + UDP-alpha-D-glucuronate(3-) in the intracellular. MNXR62177_i (EC 2.4.1.17), encoded by MetaCyc_GH4O_1990_MONOMER.
- H(+) + UDP + L-thyroxine acyl β-D-glucuronide <=> thyroxine + UDP-alpha-D-glucuronate(3-) in the intracellular. MNXR62179_i (EC 2.4.1.17), encoded by MetaCyc_GH4O_1990_MONOMER.
- H(+) + UDP + N-acetyl-serotonin glucuronide <=> N-acetylserotonin + UDP-alpha-D-glucuronate(3-) in the intracellular. MNXR62277_i (EC 2.4.1.17), encoded by MetaCyc_GH4O_1990_MONOMER.
- H(+) + UDP + trans-3-hydroxycotinine-glucuronide <=> trans-3-hydroxycotinine + UDP-alpha-D-glucuronate(3-) in the intracellular. MNXR64121_i (EC 2.4.1.17), encoded by MetaCyc_GH4O_1990_MONOMER.
- H(+) + 3,5,3'-triiodo-L-thyronine acyl β-D-glucuronide + UDP <=> 3,3',5-triiodo-L-thyronine + UDP-alpha-D-glucuronate(3-) in the intracellular. MNXR62180_i (EC 2.4.1.17), encoded by MetaCyc_GH4O_1990_MONOMER.
- H(+) + 3,5,3'-triiodo-L-thyronine phenolic β-D-glucuronide + UDP <=> 3,3',5-triiodo-L-thyronine + UDP-alpha-D-glucuronate(3-) in the intracellular. MNXR62178_i (EC 2.4.1.17), encoded by MetaCyc_GH4O_1990_MONOMER.
- (-)-cotinine + UDP-alpha-D-glucuronate(3-) <=> cotinine-glucuronide + UDP in the intracellular. MNXR64126_i (EC 2.4.1.17), encoded by MetaCyc_GH4O_1990_MONOMER.
- H(+) + 5-hydroxytryptophol glucuronide + UDP <=> 5-hydroxytryptophol + UDP-alpha-D-glucuronate(3-) in the intracellular. MNXR62210_i (EC 2.4.1.17), encoded by MetaCyc_GH4O_1990_MONOMER.
- UDP + tetraiodothyroacetate ester glucuronide <=> UDP-alpha-D-glucuronate(3-) + tetraiodothyroacetate in the intracellular. MNXR62182_i (EC 2.4.1.17), encoded by MetaCyc_GH4O_1990_MONOMER.
- H(+) + UDP + tetraiodothyroacetate ether glucuronide <=> UDP-alpha-D-glucuronate(3-) + tetraiodothyroacetate in the intracellular. MNXR62181_i (EC 2.4.1.17), encoded by MetaCyc_GH4O_1990_MONOMER.
- UDP + nicotine-glucuronide <=> (S)-nicotine + UDP-alpha-D-glucuronate(3-) in the intracellular. MNXR64151_i (EC 2.4.1.17), encoded by MetaCyc_GH4O_1990_MONOMER.
- H(+) + UDP + mycophenolic acid phenolic glucuronide <=> mycophenolate + UDP-alpha-D-glucuronate(3-) in the intracellular. MNXR58379_i (EC 2.4.1.17), encoded by MetaCyc_GH4O_1990_MONOMER.
- UDP + mycophenolic acid O-acyl-glucuronide <=> mycophenolate + UDP-alpha-D-glucuronate(3-) in the intracellular. MNXR58378_i (EC 2.4.1.17), encoded by MetaCyc_GH4O_1990_MONOMER.
- H(+) + UDP + oleanolate 3 beta-D-glucuronoside <=> oleanolate + UDP-alpha-D-glucuronate(3-) in the intracellular. MNXR63657_i (EC 2.4.1.17), encoded by MetaCyc_GH4O_1990_MONOMER.
- UDP-alpha-D-glucuronate(3-) + N-acetyl-β-D-galactosaminide-[chondroitin/dermatan] <=> β-D-glucuronosyl-[chondroitin/dermatan] + UDP in the intracellular. MNXR61562_i (EC 2.4.1.226), encoded by MetaCyc_GH4O_1582_MONOMER or MetaCyc_GH4O_1605_MONOMER or MetaCyc_GH4O_1875_MONOMER.
- an N-acyl-D-mannosamine <=> an N-acyl-D-glucosamine in the intracellular. MNXR20571_i (EC 5.1.3.8), encoded by MetaCyc_GH4O_487_MONOMER.
- beta-lactam + H2O <=> a substituted β-amino acid in the intracellular. beta-Lactamhydrolase (EC 3.5.2.6), encoded by MetaCyc_GH4O_1570_MONOMER.
- (S)-dihydroorotate + L-glutamine residue <=> an ubiquinol + orotate in the intracellular. MNXR63948_i (EC 1.3.5.2, 1.3.99.11), encoded by MetaCyc_GH4O_720_MONOMER.
- a 3'-terminal unsaturated sugar + a 5'-phosphopolynucleotide <=> a DNA containing abasic site in the intracellular. MNXR20028_i (EC 4.2.99.18), encoded by MetaCyc_GH4O_131_MONOMER or MetaCyc_GH4O_1170_MONOMER.
- a DNA containing a apyrimidinic site <=> a damaged DNA pyrimidine in the intracellular. MNXR24138_i (EC 4.2.99.18), encoded by MetaCyc_GH4O_131_MONOMER or MetaCyc_GH4O_1170_MONOMER.
- (S)-4,5-dihydroxypentane-2,3-dione <=> (2R,4S)-2-methyl-2,4-dihydroxydihydrofuran-3-one in the intracellular. MNXR62124_i, no gene assigned.
- H2O + (2R,4S)-2-methyl-2,4-dihydroxydihydrofuran-3-one <=> (2R,4S)-2-methyltetrahydrofuran-2,3,3,4-tetrol in the intracellular. MNXR62125_i, no gene assigned.
- a cis-2-enoyl-CoA + H2O <=> a (3R)-3-hydroxyacyl-CoA in the intracellular. MNXR22956_i (EC 4.2.1.17), encoded by MetaCyc_GH4O_1146_MONOMER.
- H2O + 4-coumaroyl-CoA <=> 3-(4-hydroxyphenyl)-3-hydroxy-propionyl-CoA in the intracellular. MNXR21330_i (EC 4.2.1.17), encoded by MetaCyc_GH4O_1146_MONOMER.
- (6R)-5,10-methenyltetrahydrofolate + ADP + phosphate <=> (6S)-5-formyltetrahydrofolate(2-) + ATP in the intracellular. MNXR2316_i (EC 6.3.3.2), encoded by MetaCyc_GH4O_1970_MONOMER.
- H2O + methylacrylyl-CoA <=> 3-hydroxy-2-methylpropanoyl-CoA(4-) in the intracellular. MNXR62029_i (EC 4.2.1.17), encoded by MetaCyc_GH4O_1146_MONOMER.
- H(+) + N(2)-formyl-N(1)-(5-phospho-D-ribosyl)glycinamide(2-) + ADP + phosphate <=> ATP + formate + N(1)-(5-phospho-D-ribosyl)glycinamide(1-) in the intracellular. glycinamide ribonucleotide transformylase (EC 2.1.2.-), encoded by MetaCyc_GH4O_2364_MONOMER.
- H2O + GTP <=> H(+) + formate + 7,8-dihydroneopterin 3'-triphosphate(4-) in the intracellular. GTP 7,8-8,9-dihydrolase (EC 3.5.4.16), encoded by MetaCyc_GH4O_391_MONOMER.
- ADP + an N10-formyl-tetrahydrofolate + phosphate <=> a tetrahydrofolate-glutamate + ATP + formate in the intracellular. MNXR22734_i (EC 6.3.4.3), encoded by MetaCyc_GH4O_1106_MONOMER.
- H2O + formyl-L-methionyl peptide <=> H(+) + formate + methionyl peptide in the intracellular. Formyl-L-methionyl peptide amidohydrolase (EC 3.5.1.88), encoded by MetaCyc_GH4O_1869_MONOMER.
- a tetrahydrofolate-glutamate + ATP + L-glutamate <=> a tetrahydrofolate-glutamate + ADP + phosphate in the intracellular. MNXR37108_i (EC 6.3.2.17), encoded by MetaCyc_GH4O_733_MONOMER.
- H2O + 1,5-bisdiphosphoinositol-1D-myo-inositol (2,3,4,6)tetrakisphosphate <=> H(+) + 5-diphospho-1D-myo-inositol pentakisphosphate(13-) + phosphate in the intracellular. MNXR62246_i (EC 3.6.1.52), encoded by MetaCyc_GH4O_1536_MONOMER.
- 2 H(+) + 1D-myo-inositol hexakisphosphate + phosphate <=> H(+) + 5-diphospho-1D-myo-inositol pentakisphosphate(13-) + H2O in the intracellular. 5-Diphosphoinositol pentakisphosphate diphosphohydrolase (EC 3.6.1.52), encoded by MetaCyc_GH4O_1536_MONOMER.
- H2O + adenosine 3',5'-bisphosphate <=> AMP + phosphate in the intracellular. Adenosine 3',5'-bisphosphate 3'-phosphohydrolase (EC 3.1.3.7), encoded by MetaCyc_GH4O_1141_MONOMER.
- H2O + 1,5-bisdiphosphoinositol-1D-myo-inositol (2,3,4,6)tetrakisphosphate <=> H(+) + phosphate + 1-Diphosinositol pentakisphosphate in the intracellular. MNXR62250_i (EC 3.6.1.52), encoded by MetaCyc_GH4O_1536_MONOMER.
- H2O + 1-Diphosinositol pentakisphosphate <=> 5 H(+) + 2 H(+) + 1D-myo-inositol hexakisphosphate + phosphate in the intracellular. MNXR62252_i (EC 3.6.1.52), encoded by MetaCyc_GH4O_1536_MONOMER.
- H(+) + H2O + 3-diphospho-1D-myo-inositol 1,2,4,5,6-pentakisphosphate <=> 2 H(+) + 1D-myo-inositol hexakisphosphate + phosphate in the intracellular. MNXR62253_i (EC 3.6.1.52), encoded by MetaCyc_GH4O_1536_MONOMER.
- a tRNA pseudouridine38-40 <=> a tRNA uridine38-40 in the intracellular. MNXR48354_i (EC 5.4.99.12), encoded by MetaCyc_GH4O_1749_MONOMER or MetaCyc_GH4O_1125_MONOMER.
- H(+) + N-acetyl-D-glucosamine 6-phosphate + ADP <=> N-acetyl-beta-D-glucosamine + ATP in the intracellular. MNXR20567_i (EC 2.7.1.59), no gene assigned.
- 1-ammonio-1-deoxy-scyllo-inositol + 2-oxoglutaramate <=> L-glutamine zwitterion + 2D-2,3,5/4,6-pentahydroxycyclohexanone in the intracellular. MNXR36807_i (EC 2.6.1.50), encoded by MetaCyc_GH4O_1921_MONOMER.
- H(+) + a protein N-phospho-L-histidine + ADP <=> ATP + a [protein]-L-histidine in the intracellular. MNXR19579_i (EC 2.7.13.3), encoded by MetaCyc_GH4O_250_MONOMER or MetaCyc_GH4O_883_MONOMER or MetaCyc_GH4O_906_MONOMER or MetaCyc_GH4O_1026_MONOMER or MetaCyc_GH4O_1364_MONOMER or MetaCyc_GH4O_1571_MONOMER or MetaCyc_GH4O_1666_MONOMER or MetaCyc_GH4O_1778_MONOMER or MetaCyc_GH4O_1891_MONOMER or MetaCyc_GH4O_2118_MONOMER or MetaCyc_GH4O_2190_MONOMER.
- fragments of immunoglobulin A <=> an immunoglobulin A + H2O in the intracellular. MNXR61782_i (EC 3.4.21.72), encoded by MetaCyc_GH4O_334_MONOMER.
- H2O + a tRNA precursor <=> mature tRNA + a single-stranded oligoribonucleotide in the intracellular. MNXR61653_i (EC 3.1.26.11), encoded by MetaCyc_GH4O_1524_MONOMER or MetaCyc_GH4O_1885_MONOMER.
- peptidylproline (ω = 180) <=> peptidylproline (ω = 0) in the intracellular. MNXR49336_i (EC 5.2.1.8), encoded by MetaCyc_GH4O_1761_MONOMER or MetaCyc_GH4O_227_MONOMER or MetaCyc_GH4O_999_MONOMER or MetaCyc_GH4O_1142_MONOMER or MetaCyc_GH4O_1143_MONOMER or MetaCyc_GH4O_1252_MONOMER or MetaCyc_GH4O_1762_MONOMER or MetaCyc_GH4O_1879_MONOMER.
- H2O + benzyl-6-hydroxy-2-cyclohexene-on-oyl <=> H(+) + benzyl alcohol + 6-hydroxy-2-cyclohexen-one-carboxylate in the intracellular. MNXR22022_i (EC 3.1.1.1), encoded by MetaCyc_GH4O_1065_MONOMER or MetaCyc_GH4O_1877_MONOMER.
- H2O + salicyl-6-hydroxy-2-cyclohexene-on-oyl <=> H(+) + salicyl alcohol + 6-hydroxy-2-cyclohexen-one-carboxylate in the intracellular. MNXR22021_i (EC 3.1.1.1), encoded by MetaCyc_GH4O_1065_MONOMER or MetaCyc_GH4O_1877_MONOMER.
- H(+) + UDP-N-acetylmuramoyl-L-alanyl-gamma-D-glutamyl-L-lysyl-D-alanyl-D-alanine(3-) + ADP + phosphate <=> ATP + D-alanyl-D-alanine + UDP-N-acetylmuramoyl-L-alanyl-D-gamma-glutamyl-L-lysine(3-) in the intracellular. MNXR26369_i (EC 6.3.2.10), encoded by MetaCyc_GH4O_288_MONOMER.
- a fragment of peptidoglycan with cleaved pentaglycine bridge <=> a peptidoglycan with pentaglycine bridge in the intracellular. MNXR61814_i (EC 3.4.24.75), encoded by MetaCyc_GH4O_311_MONOMER or MetaCyc_GH4O_808_MONOMER or MetaCyc_GH4O_1806_MONOMER or MetaCyc_GH4O_2143_MONOMER.
- purine ribonucleoside + arsenate(2-) <=> ribose-1-arsenate + purine nucleobase in the intracellular. MNXR37677_i (EC 2.4.2.1), encoded by MetaCyc_GH4O_2130_MONOMER.
- a purine 2'-deoxyribonucleoside: + phosphate <=> purine nucleobase + 2-deoxy-alpha-D-ribose 1-phosphate(2-) in the intracellular. RXN-14029, encoded by MetaCyc_GH4O_2130_MONOMER.
- purine ribonucleoside + phosphate <=> alpha-D-ribose 1-phosphate(2-) + purine nucleobase in the intracellular. MNXR37237_i (EC 2.4.2.1), encoded by MetaCyc_GH4O_2130_MONOMER.
- H2O + a pyrophosphate-containing inositol phosphate <=> myo-inositol polyphosphate + phosphate in the intracellular. MNXR36949_i (EC 3.6.1.52), encoded by MetaCyc_GH4O_1536_MONOMER.
- H2O + a diphospho-1D-myo-inositol tetrakisphosphate <=> H(+) + myo-inositol 1,3,4,5,6-pentakisphosphate(10-) + phosphate in the intracellular. MNXR37347_i (EC 3.6.1.52), encoded by MetaCyc_GH4O_1536_MONOMER.
- H2O + 3,5-bis(diphospho)-1D-myo-inositol 1,2,4,6-tetrakisphosphate <=> H(+) + 3-diphospho-1D-myo-inositol 1,2,4,5,6-pentakisphosphate + phosphate in the intracellular. MNXR62251_i (EC 3.6.1.52), encoded by MetaCyc_GH4O_1536_MONOMER.
- ATP + double-stranded DNA <=> a negatively supercoiled DNA + ADP + phosphate in the intracellular. MNXR61838_i (EC 5.99.1.3), encoded by MetaCyc_GH4O_111_MONOMER or MetaCyc_GH4O_802_MONOMER or MetaCyc_GH4O_1118_MONOMER or MetaCyc_GH4O_1225_MONOMER or MetaCyc_GH4O_1409_MONOMER or MetaCyc_GH4O_1479_MONOMER or MetaCyc_GH4O_2120_MONOMER.
- a negatively supercoiled DNA <=> a relaxed DNA in the intracellular. MNXR20040_i (EC 5.99.1.2), encoded by MetaCyc_GH4O_2363_MONOMER.
- 5,10-methenyl-tetrahydropteroyl-[γ-Glu](n) + H2O <=> an N10-formyl-tetrahydrofolate in the intracellular. MNXR22733_i (EC 3.5.4.9), encoded by MetaCyc_GH4O_1521_MONOMER.
- ATP + an N10-formyl-tetrahydrofolate + L-glutamate <=> ADP + an N10-formyl-tetrahydrofolate + phosphate in the intracellular. MNXR37110_i (EC 6.3.2.17), encoded by MetaCyc_GH4O_733_MONOMER.
- a (R)-3-hydroxycerotoyl-[acp] <=> a trans-hexacos-2-enoyl-[acp] + H2O in the intracellular. MNXR20822_i (EC 2.3.1.-), no gene assigned.
- H(+) + ADP + a protein-L-tyrosine phosphate <=> ATP + a [protein]-L-tyrosine in the intracellular. MNXR19561_i (EC 2.7.10.1, 2.7.10.2), encoded by MetaCyc_GH4O_175_MONOMER or MetaCyc_GH4O_1786_MONOMER.
- glycine + L-tyrosine zwitterion + L-aspartate(1-) + L-lysinium(1+) + L-threonine zwitterion + L-isoleucine zwitterion + L-leucine zwitterion + L-valine zwitterion + L-argininium(1+) + L-asparagine zwitterion + glutamate(1-) + L-glutamine zwitterion + L-proline + L-histidine zwitterion + L-alanine zwitterion + L-serine + L-cysteine zwitterion + L-methionine zwitterion + L-phenylalanine + L-tryptophan zwitterion + AMP + GMP(3-) + CMP + UMP(2-) + dAMP + dGMP(2-) + dCMP(2-) + dTMP + glycogen + ATP => ADP + phosphate + biomass in the biomass. BIOMASS_REACTION, no gene assigned.
- a 5,10-methylene-tetrahydrofolate + ATP + L-glutamate <=> a 5,10-methylene-tetrahydrofolate + ADP + phosphate in the intracellular. MNXR37935_i (EC 6.3.2.17), encoded by MetaCyc_GH4O_733_MONOMER.
- ATP + long chain polyphosphate <=> long chain polyphosphate + ADP in the intracellular. MNXR20651_i (EC 2.7.4.1), encoded by MetaCyc_GH4O_577_MONOMER.